Exchange and demand reactions in Komagataella phaffii GS115 (part 2 of 4)
Subsystem of modelPP_PHO (edkerk/pcSecYeastSpecies), a genome-scale metabolic model of Komagataella phaffii GS115. It holds 4392 reactions.

Boundary reactions, cytoplasm, leaves the system: EAR80ym_no_2_rvs_complex; ECOAH1x_no_1_fwd_complex; ECOAH1x_no_2_fwd_complex; ECOAH2p_no_1_fwd_complex; ECOAH2p_no_2_fwd_complex; ECOAH3x_no_1_fwd_complex; ECOAH3x_no_2_fwd_complex; ETFQO_no_1_fwd_complex; ETFQO_no_1_rvs_complex; FACOAE160_no_1_fwd_complex; FACOAE180_no_1_fwd_complex; FACOAL180_no_1_fwd_complex; FACOAL180_no_2_fwd_complex; FACOAL180_no_3_fwd_complex; FACOAL183_no_1_fwd_complex; FACOAL183_no_2_fwd_complex; FACOAL183_no_3_fwd_complex; FALDH2_no_1_fwd_complex; FALGTHLs_no_1_fwd_complex; FEROc_no_1_fwd_complex; FOLD3_no_1_fwd_complex; FRDO_no_1_fwd_complex; FRDO_no_1_rvs_complex; G12MT1_no_1_fwd_complex; G12MT2_no_1_fwd_complex; G13MT_no_1_fwd_complex; G16MT_no_1_fwd_complex; GLCNACPT_no_1_fwd_complex; GLCNACT_no_1_fwd_complex; GLCNACT_no_2_fwd_complex; GLNtm_no_1_fwd_complex; GLNtm_no_1_rvs_complex; GLNTRAT_no_1_fwd_complex; GLNTRATm_no_1_fwd_complex; GLUSy_no_1_fwd_complex; GLYO_no_1_fwd_complex; GLYtm_no_1_fwd_complex; GLYtm_no_1_rvs_complex; GLYTRSm_no_1_fwd_complex; GNK_no_1_fwd_complex; GPDDA2_no_1_fwd_complex; GPIMTer_no_1_fwd_complex; GPIMTer_no_2_fwd_complex; GPIMTer_no_3_fwd_complex; GPIMTer_no_4_fwd_complex; GPIMTer_no_5_fwd_complex; GPIMTer_no_6_fwd_complex; GPIMTer_no_7_fwd_complex; GPIMTer_no_8_fwd_complex; GPIMTer_no_9_fwd_complex; GPIMTer_no_10_fwd_complex; GPIMTer_no_11_fwd_complex; GPIMTer_no_12_fwd_complex; GPIMTer_no_13_fwd_complex; GPIMTer_no_14_fwd_complex; GTHRDHpp_no_1_fwd_complex; GUACYC_no_1_fwd_complex; H5MTer_no_1_fwd_complex; H5MTer_no_2_fwd_complex; H5MTer_no_3_fwd_complex; H5MTer_no_4_fwd_complex; H5MTer_no_5_fwd_complex; H5MTer_no_6_fwd_complex; H5MTer_no_7_fwd_complex; H5MTer_no_8_fwd_complex; H5MTer_no_9_fwd_complex; H5MTer_no_10_fwd_complex; H5MTer_no_11_fwd_complex; H5MTer_no_12_fwd_complex; H5MTer_no_13_fwd_complex; H5MTer_no_14_fwd_complex; H5MTer_no_15_fwd_complex; H6ET3er_no_1_fwd_complex; H6ET3er_no_2_fwd_complex; H6MTer_no_1_fwd_complex; H6MTer_no_1_rvs_complex; H6MTer_no_2_fwd_complex; H6MTer_no_2_rvs_complex; H6MTer_no_3_fwd_complex; H6MTer_no_3_rvs_complex; H6MTer_no_4_fwd_complex; H6MTer_no_4_rvs_complex; H6MTer_no_5_fwd_complex; H6MTer_no_5_rvs_complex; H6MTer_no_6_fwd_complex; H6MTer_no_6_rvs_complex; H6MTer_no_7_fwd_complex; H6MTer_no_7_rvs_complex; H6MTer_no_8_fwd_complex; H6MTer_no_8_rvs_complex; H6MTer_no_9_fwd_complex; H6MTer_no_9_rvs_complex; H6MTer_no_10_fwd_complex; H6MTer_no_10_rvs_complex; H6MTer_no_11_fwd_complex; H6MTer_no_11_rvs_complex; H6MTer_no_12_fwd_complex; H6MTer_no_12_rvs_complex; H6MTer_no_13_fwd_complex; H6MTer_no_13_rvs_complex; H6MTer_no_14_fwd_complex; H6MTer_no_14_rvs_complex; H6MTer_no_15_fwd_complex; H6MTer_no_15_rvs_complex; H6MTg_no_1_fwd_complex; H6MTg_no_1_rvs_complex; HACD1x_no_1_fwd_complex; HACD1x_no_2_fwd_complex; HACD2x_no_1_fwd_complex; HACD2x_no_2_fwd_complex; HACD3x_no_1_fwd_complex; HACD3x_no_2_fwd_complex; HACDp20_no_1_fwd_complex; HACDp20_no_2_fwd_complex; HACDp22_no_1_fwd_complex; HACDp22_no_2_fwd_complex; HACDp24_no_1_fwd_complex; HACDp24_no_2_fwd_complex; HSERTAm_no_1_fwd_complex; HSERTAm_no_1_rvs_complex; HXAND_no_1_fwd_complex; KAS14m_no_1_fwd_complex; KATp20_no_1_fwd_complex; KATp22_no_1_fwd_complex; KATp24_no_1_fwd_complex; KYNAKGAT_no_1_fwd_complex; LFORKYNHYD_no_1_fwd_complex; LPASE_no_1_fwd_complex; LPASE_no_2_fwd_complex; lplipa2_no_1_fwd_complex; lplipa2_no_2_fwd_complex; LTA4H_no_1_fwd_complex; LYSMTF1n_no_1_fwd_complex; LYSMTF1n_no_2_fwd_complex; LYSMTF1n_no_3_fwd_complex; LYSMTF2n_no_1_fwd_complex; LYSMTF2n_no_2_fwd_complex; LYSMTF3n_no_1_fwd_complex; LYSMTF3n_no_2_fwd_complex; M4BET2er_no_1_fwd_complex; M4BET2er_no_1_rvs_complex; M4CET3er_no_1_fwd_complex; M4CET3er_no_1_rvs_complex; MAN1PT2_no_1_fwd_complex; MAN1PT2_no_1_rvs_complex; MAN1PT2_no_2_fwd_complex; MAN1PT2_no_2_rvs_complex; MAOX_no_1_fwd_complex; MAOX_no_2_fwd_complex; MAOX_no_3_fwd_complex.

Boundary reactions, cytoplasm, leaves the system: MCITD_no_1_fwd_complex; ME1_no_1_fwd_complex; MG1er_no_1_fwd_complex; MG2er_no_1_fwd_complex; MG3er_no_1_fwd_complex; MI13PP_no_1_fwd_complex; MI145P6Kc_no_1_fwd_complex; MI145PP_no_1_fwd_complex; MI145PP_no_2_fwd_complex; MI145PP_no_3_fwd_complex; MI145PP_no_4_fwd_complex; MI14PP_no_1_fwd_complex; MI14PP_no_1_rvs_complex; MI14PP_no_2_fwd_complex; MI14PP_no_2_rvs_complex; MI14PP_no_3_fwd_complex; MI14PP_no_3_rvs_complex; MI14PP_no_4_fwd_complex; MI14PP_no_4_rvs_complex; MI3PP_no_1_fwd_complex; MI4PP_no_1_fwd_complex; MI4PP_no_1_rvs_complex; MI4PP_no_2_fwd_complex; MI4PP_no_2_rvs_complex; MI4PP_no_3_fwd_complex; MI4PP_no_3_rvs_complex; MM8Ber_no_1_fwd_complex; MM8Ber_no_2_fwd_complex; MMTSAO_no_1_fwd_complex; NADDP_no_1_fwd_complex; NICRNS_no_1_fwd_complex; NODOx_no_1_fwd_complex; NODOx_no_1_rvs_complex; NP1_no_1_fwd_complex; NP1_no_1_rvs_complex; NTP1_no_1_fwd_complex; NTP1_no_2_fwd_complex; NTP1_no_3_fwd_complex; NTP1_no_4_fwd_complex; NTP1_no_5_fwd_complex; NTP1_no_6_fwd_complex; NTP1_no_7_fwd_complex; NTP1_no_8_fwd_complex; NTP1_no_9_fwd_complex; NTP1_no_10_fwd_complex; NTP1_no_11_fwd_complex; NTP1_no_12_fwd_complex; NTP1_no_13_fwd_complex; NTP1_no_14_fwd_complex; NTP1_no_15_fwd_complex; NTP1_no_16_fwd_complex; NTP1_no_17_fwd_complex; NTP1_no_18_fwd_complex; NTP1_no_19_fwd_complex; NTP1_no_20_fwd_complex; NTP1_no_21_fwd_complex; NTP1_no_22_fwd_complex; NTP1_no_23_fwd_complex; NTP1_no_24_fwd_complex; NTP1_no_25_fwd_complex; NTP1er_no_1_fwd_complex; NTP1er_no_2_fwd_complex; NTP1er_no_3_fwd_complex; NTP1er_no_4_fwd_complex; NTP1g_no_1_fwd_complex; NTP1g_no_2_fwd_complex; NTP1m_no_1_fwd_complex; NTP1m_no_2_fwd_complex; NTP3v_no_1_fwd_complex; NTP3v_no_2_fwd_complex; NTPP1_no_1_fwd_complex; OPAHir_no_1_fwd_complex; P5CRm_no_1_fwd_complex; PDHa1_no_1_fwd_complex; PDHa2_no_1_fwd_complex; PI4PP_no_1_fwd_complex; PIACGT_no_1_fwd_complex; PIACGT_no_1_rvs_complex; PIACGT_no_2_fwd_complex; PIACGT_no_2_rvs_complex; PIPLC_no_1_fwd_complex; pla2_2_no_1_fwd_complex; pla2_2_no_2_fwd_complex; plipa2_no_1_fwd_complex; PPNCL3_no_1_fwd_complex; PROTRSm_no_1_fwd_complex; PUTA3_no_1_fwd_complex; PUTA3_no_1_rvs_complex; PUTA3_no_2_fwd_complex; PUTA3_no_2_rvs_complex; SBTPD_no_1_fwd_complex; SBTPD_no_1_rvs_complex; SERTRSm_no_1_fwd_complex; SPODM_no_1_fwd_complex; SPODM_no_2_fwd_complex; SPODMm_no_1_fwd_complex; SPODMm_no_2_fwd_complex; SPODMm_no_3_fwd_complex; SPODMm_no_4_fwd_complex; TRPS2_no_1_fwd_complex; TRPS2_no_2_fwd_complex; TRPS3r_no_1_fwd_complex; TRPS3r_no_1_rvs_complex; TRPS3r_no_2_fwd_complex; TRPS3r_no_2_rvs_complex; UDPDOLPT_no_1_fwd_complex; UREAt_no_1_fwd_complex; UREAt_no_2_fwd_complex; UREAt_no_3_fwd_complex; UREAt_no_4_fwd_complex; VALt5m_no_1_fwd_complex; VPAMT_no_1_fwd_complex; VPAMT_no_1_rvs_complex; XAND_no_1_fwd_complex; XAO2_no_1_fwd_complex; ABTDG_no_1_fwd_complex; ASNtm_no_1_fwd_complex; ASNtm_no_1_rvs_complex; 3HBCOAHLm_no_1_fwd_complex; GLNFRDOX_no_1_fwd_complex; FCYTB5R_no_1_fwd_complex; FCYTB5R_no_2_fwd_complex; NADHKm_no_1_fwd_complex; OSUCCCL_no_1_fwd_complex; OSUCCCLm_no_1_fwd_complex; ACOAO20p_no_1_fwd_complex; ACOAO22p_no_1_fwd_complex; ACOAO24p_no_1_fwd_complex; ACOAO04p_no_1_fwd_complex; ACOAO06p_no_1_fwd_complex; ACOAO08p_no_1_fwd_complex; GTP89H_no_1_fwd_complex; ICLx_no_1_fwd_complex; TRNAALAMET_no_1_fwd_complex; TRNAALAMET_no_1_rvs_complex; TRNAGUAMETc_no_1_fwd_complex; TRNAGUAMETc_no_1_rvs_complex; TRNAGUAMETm_no_1_fwd_complex; TRNAGUAMETm_no_1_rvs_complex; AKGDH1_no_1_fwd_complex; CYSTH2SS_no_1_fwd_complex; FOLR_no_1_fwd_complex; E3MMALOR_no_1_fwd_complex; DOLPPP_no_1_fwd_complex; TRNADMPPT_no_1_fwd_complex; HISTD_no_1_fwd_complex; PCH_no_1_fwd_complex; AGL_PP_no_1_fwd_complex; AGL_PP_no_2_fwd_complex; PAL_PP_no_1_fwd_complex.

Boundary reactions, cytoplasm, leaves the system: PAL_PP_no_2_fwd_complex; HXDCALOR_no_1_fwd_complex; DHORDm_no_1_fwd_complex; DHORDm_no_1_rvs_complex; ICDOXSUC_no_1_fwd_complex; ICDOXSUCm_no_1_fwd_complex; 2OXOADOX_no_1_fwd_complex; 2OXOADOX_no_2_fwd_complex; PGH_no_1_fwd_complex; PETH_no_1_fwd_complex; PEH_no_1_fwd_complex; URATEHO_no_1_fwd_complex; OLIGOPK_no_1_fwd_complex; OLIGOPK_no_1_rvs_complex; OLIGOPK_no_2_fwd_complex; OLIGOPK_no_2_rvs_complex; OLIGOPK_no_3_fwd_complex; OLIGOPK_no_3_rvs_complex; FCYTDESAT18_no_1_fwd_complex; FCYTDESAT18_no_2_fwd_complex; FOLR2m_no_1_fwd_complex; FOLR2m_no_1_rvs_complex; CHTNDAe_no_1_fwd_complex; NARGNHOX_no_1_fwd_complex; FICYTCS_no_1_fwd_complex; PDHbrm_no_1_fwd_complex; GALURUT_no_1_fwd_complex; GALURUT_no_1_rvs_complex; 3OASTO_no_1_fwd_complex; 3OASTO_no_1_rvs_complex; ECOAH9p_no_1_fwd_complex; ECOAH10p_no_1_fwd_complex; ECOAH12p_no_1_fwd_complex; SBTK6_no_1_fwd_complex; SBTK6_no_2_fwd_complex; SBTK6_no_3_fwd_complex; SBTK6_no_4_fwd_complex; HISTD1_no_1_fwd_complex; RNAUUM_no_1_fwd_complex; RNAUUM_no_1_rvs_complex; RNAUUM_no_2_fwd_complex; RNAUUM_no_2_rvs_complex; RNAUUM_no_3_fwd_complex; RNAUUM_no_3_rvs_complex; TRNAPSURI_no_1_fwd_complex; TRNAPSURI_no_1_rvs_complex; TRNAPSURI_no_2_fwd_complex; TRNAPSURI_no_2_rvs_complex; TRNAPSURI_no_3_fwd_complex; TRNAPSURI_no_3_rvs_complex; TRNAPSURI_no_4_fwd_complex; TRNAPSURI_no_4_rvs_complex; TRNAPSURI_no_5_fwd_complex; TRNAPSURI_no_5_rvs_complex; TRNAPSURIm_no_1_fwd_complex; TRNAPSURIm_no_1_rvs_complex; TRNAPSURIm_no_2_fwd_complex; TRNAPSURIm_no_2_rvs_complex; 4NPHPP_no_1_fwd_complex; PTPPALDHT_no_1_fwd_complex; PTPPALDHT_no_2_fwd_complex; MCPSULT_no_1_fwd_complex; ARDENDR_no_1_fwd_complex; ARDENDR_no_2_fwd_complex; ARDENDR_no_3_fwd_complex; ARDENDR_no_4_fwd_complex; ARDENDR_no_5_fwd_complex; ARDENDR_no_6_fwd_complex; 13DAMPPO_no_1_fwd_complex; 13DAMPPO_no_2_fwd_complex; 13DAMPPO_no_3_fwd_complex; AKGDH2_no_1_fwd_complex; ARGTRNATR_no_1_fwd_complex; GLUAATRANS_no_1_fwd_complex; GLUAATRANS_no_1_rvs_complex; ASPTRNAQL_no_1_fwd_complex; ASPTRNAQLm_no_1_fwd_complex; NTMELYSH_no_1_fwd_complex; NTMELYSH_no_2_fwd_complex; LPEAT_PP_no_1_fwd_complex; OXPTPH_no_1_fwd_complex; ALACPYRL_no_1_fwd_complex; ALACPYRL_no_2_fwd_complex; 4HTHBDH_no_1_fwd_complex; 4HTHBDH_no_1_rvs_complex; BTNCBXLH_no_1_fwd_complex; UPPDC2_no_1_fwd_complex; FAPTPAH_no_1_fwd_complex; 25DAPTPM_no_1_fwd_complex; 3H3M2OPR_no_1_fwd_complex; 3H3M2OPS_no_1_fwd_complex; BTNAPOCL_no_1_fwd_complex; DHDPP_no_1_fwd_complex; DHDPP_no_2_fwd_complex; GPIAT_no_1_fwd_complex; GPIAT_no_1_rvs_complex; GPIAT_no_2_fwd_complex; GPIAT_no_2_rvs_complex; CERASE224_no_1_fwd_complex; CERASE224_no_2_fwd_complex; CERASE226_no_1_fwd_complex; CERASE226_no_2_fwd_complex; 5HIURATEH_no_1_fwd_complex; PAOX_no_1_fwd_complex; PAOX_no_2_fwd_complex; PAOX_no_3_fwd_complex; MI3PS_no_1_fwd_complex; DKMPPDb_no_1_fwd_complex; DKMPPDa_no_1_fwd_complex; CYSST_no_1_fwd_complex; OGLYCOS_no_1_fwd_complex; OGLYCOS_no_1_rvs_complex; OGLYCOS_no_2_fwd_complex; OGLYCOS_no_2_rvs_complex; OGLYCOS_no_3_fwd_complex; OGLYCOS_no_3_rvs_complex; OGLYCOS_no_4_fwd_complex; OGLYCOS_no_4_rvs_complex; OACPN6OT_no_1_fwd_complex; PN6OLST_no_1_fwd_complex; OACPSST_no_1_fwd_complex; LPACPN6LPT_no_1_fwd_complex; LPTAYYLT_no_1_fwd_complex; LPPROTL_no_1_fwd_complex; SERSECTRSm_no_1_fwd_complex; SERSECTRS_no_1_fwd_complex; APCADVS_no_1_fwd_complex; SLD_no_1_fwd_complex; SLD_no_1_rvs_complex; DOLPMT5_no_1_fwd_complex; 16MANASE_no_1_fwd_complex; 16MANASE_no_1_rvs_complex; MLCLPNAT_no_1_fwd_complex; CLPNAH_no_1_fwd_complex; CLPNAH_no_2_fwd_complex; DAHSS_no_1_fwd_complex; Coq1_no_1_fwd_complex; Coq1_no_2_fwd_complex; TRNADHUS_no_1_fwd_complex; TRNADHUS_no_2_fwd_complex; PI1456PP_no_1_fwd_complex; ALTOX_no_1_fwd_complex; L_LACDm_no_1_fwd_complex; L_LACDm_no_2_fwd_complex; D_LACt_no_1_fwd_complex; D_LACt_no_1_rvs_complex; L_LACt_no_1_fwd_complex; L_LACt_no_1_rvs_complex; H2Stm_no_1_fwd_complex; H2Stm_no_1_rvs_complex.

Boundary reactions, cytoplasm, leaves the system: METtm_no_1_fwd_complex; METtm_no_1_rvs_complex; TRPtm_no_1_fwd_complex; TYRtm_no_1_fwd_complex; CYStm_no_1_fwd_complex; CYStm_no_1_rvs_complex; NADtm_no_1_fwd_complex; NADtm_no_1_rvs_complex; NADtm_no_2_fwd_complex; NADtm_no_2_rvs_complex; MALSUCCtm_no_1_fwd_complex; MALSUCCtm_no_1_rvs_complex; MALSUCCtm_no_2_fwd_complex; MALSUCCtm_no_2_rvs_complex; AKGMALtm_no_1_fwd_complex; THRtm_no_1_fwd_complex; 2HETHPPtm_no_1_fwd_complex; 2HETHPPtm_no_1_rvs_complex; SERtm_no_1_fwd_complex; FA183COAabcp_no_1_fwd_complex; FA183COAabcp_no_2_fwd_complex; FA240COAabcp_no_1_fwd_complex; FA240COAabcp_no_2_fwd_complex; FA260COAabcp_no_1_fwd_complex; FA260COAabcp_no_2_fwd_complex; ODCALOR_no_1_fwd_complex; ODCALOR_no_1_rvs_complex; 34HPPOR_no_1_fwd_complex; FLDO_no_1_fwd_complex; FLDO_no_2_fwd_complex; FTHFCLm_no_1_fwd_complex; FUMAC_no_1_fwd_complex; NTP3_no_1_fwd_complex; P5CDm_no_1_fwd_complex; PROtm_no_1_fwd_complex; PROtm_no_1_rvs_complex; RNA_no_1_fwd_complex; RNA_no_2_fwd_complex; RNA_no_3_fwd_complex; RNA_no_4_fwd_complex; RNA_no_5_fwd_complex; RNA_no_6_fwd_complex; RNA_no_7_fwd_complex; RNA_no_8_fwd_complex; RNA_no_9_fwd_complex; RNA_no_10_fwd_complex; RNA_no_11_fwd_complex; RNA_no_12_fwd_complex; DNA_no_1_fwd_complex; DNA_no_2_fwd_complex; DNA_no_3_fwd_complex; DNA_no_4_fwd_complex; PItv_no_1_fwd_complex; PItv_no_1_rvs_complex; ACACT9p_no_1_fwd_complex; ACACT9p_no_2_fwd_complex; ACACT9p_no_3_fwd_complex; ACOAO9p_no_1_fwd_complex; CERS124_no_1_fwd_complex; CERS124_no_2_fwd_complex; CERS126_no_1_fwd_complex; CERS126_no_2_fwd_complex; CERS224_no_1_fwd_complex; CERS224_no_2_fwd_complex; CERS226_no_1_fwd_complex; CERS226_no_2_fwd_complex; FA182COAabcp_no_1_fwd_complex; FA182COAabcp_no_2_fwd_complex; LGTHL_no_1_fwd_complex; PDE1_no_1_fwd_complex; PDE1_no_2_fwd_complex; PDE4_no_1_fwd_complex; TREHe_no_1_fwd_complex; PSERDv_PP_no_1_fwd_complex; CDPDGPm_PP_no_1_fwd_complex; CDPDGPm_PP_no_1_rvs_complex; 13BGH_no_1_fwd_complex; 13BGH_no_2_fwd_complex; 13BGH_no_3_fwd_complex; 13BGH_no_4_fwd_complex; 13GS_no_1_fwd_complex; 13GS_no_2_fwd_complex; 13GS_no_3_fwd_complex; 13GS_no_4_fwd_complex; 13GS_no_5_fwd_complex; 13GS_no_6_fwd_complex; 3DSPHR_no_1_fwd_complex; 3HAO_no_1_fwd_complex; AATA_no_1_fwd_complex; AATA_no_1_rvs_complex; ABTA_no_1_fwd_complex; ABTA_no_2_fwd_complex; ABUTDm_no_1_fwd_complex; ABUTDm_no_2_fwd_complex; ABUTDm_no_3_fwd_complex; ABUTDm_no_4_fwd_complex; ACACT1_no_1_fwd_complex; ACACT4p_no_1_fwd_complex; ACACT4p_no_2_fwd_complex; ACACT4p_no_3_fwd_complex; ACACT5p_no_1_fwd_complex; ACACT5p_no_2_fwd_complex; ACACT5p_no_3_fwd_complex; ACACT6p_no_1_fwd_complex; ACACT6p_no_2_fwd_complex; ACACT6p_no_3_fwd_complex; ACACT7p_no_1_fwd_complex; ACACT7p_no_2_fwd_complex; ACACT7p_no_3_fwd_complex; ACACT8p_no_1_fwd_complex; ACACT8p_no_2_fwd_complex; ACACT8p_no_3_fwd_complex; ACCOACr_no_1_fwd_complex; ACCOACr_no_1_rvs_complex; ACGAM6PS_no_1_fwd_complex; ACGAM6PS_no_1_rvs_complex; ACGAMPM_no_1_fwd_complex; ACGAMPM_no_1_rvs_complex; ACGKm_no_1_fwd_complex; ACGSm_no_1_fwd_complex; ACGSm_no_2_fwd_complex; ACLSm_no_1_fwd_complex; ACOAO4p_no_1_fwd_complex; ACOAO5p_no_1_fwd_complex; ACOAO6p_no_1_fwd_complex; ACOAO7p_no_1_fwd_complex; ACOAO8p_no_1_fwd_complex; ACOATA_no_1_fwd_complex; ACOATA_no_1_rvs_complex; ACOATAm_no_1_fwd_complex; ACOATAm_no_1_rvs_complex; ACOATAm_no_2_fwd_complex; ACOATAm_no_2_rvs_complex; ACOATAm_no_3_fwd_complex; ACOATAm_no_3_rvs_complex; ACOATAm_no_4_fwd_complex; ACOATAm_no_4_rvs_complex; ACOATAm_no_5_fwd_complex; ACOATAm_no_5_rvs_complex; ACOATAm_no_6_fwd_complex; ACOATAm_no_6_rvs_complex; ACONT_no_1_fwd_complex; ACONT_no_1_rvs_complex; ACONTm_no_1_fwd_complex; ACONTm_no_1_rvs_complex; ACONTm_no_2_fwd_complex; ACONTm_no_2_rvs_complex; ACOTAim_no_1_fwd_complex; ACS_no_1_fwd_complex; ACS_no_2_fwd_complex.

Boundary reactions, cytoplasm, leaves the system: ADCL_no_1_fwd_complex; ADCS_no_1_fwd_complex; ADK1m_no_1_fwd_complex; ADK1m_no_1_rvs_complex; ADMDC_no_1_fwd_complex; ADNCYC_no_1_fwd_complex; ADNCYC_no_2_fwd_complex; ADNK1_no_1_fwd_complex; ADPT_no_1_fwd_complex; ADSK_no_1_fwd_complex; ADSL1r_no_1_fwd_complex; ADSL1r_no_1_rvs_complex; ADSL2r_no_1_fwd_complex; ADSL2r_no_1_rvs_complex; ADSS_no_1_fwd_complex; AGAT_PP_no_1_fwd_complex; AGAT_PP_no_2_fwd_complex; AGPRim_no_1_fwd_complex; AHCi_no_1_fwd_complex; AICART_no_1_fwd_complex; AICART_no_1_rvs_complex; AIRCr_no_1_fwd_complex; AIRCr_no_1_rvs_complex; AKGDbm_no_1_fwd_complex; AKGDbm_no_2_fwd_complex; AKGDbm_no_3_fwd_complex; AKP1_no_1_fwd_complex; ALASm_no_1_fwd_complex; ALATA_L_no_1_fwd_complex; ALATA_L_no_1_rvs_complex; ALATRS_no_1_fwd_complex; ALCD19y_no_1_fwd_complex; ALCD19y_no_2_fwd_complex; ALCD2x_no_1_fwd_complex; ALCD2x_no_1_rvs_complex; ALCD2x_no_2_fwd_complex; ALCD2x_no_2_rvs_complex; ALCD2x_no_3_fwd_complex; ALCD2x_no_3_rvs_complex; ALDD19x_no_1_fwd_complex; ALDD2xm_no_1_fwd_complex; ALDD2xm_no_2_fwd_complex; ALDD2xm_no_3_fwd_complex; ALDD2xm_no_4_fwd_complex; ALLTAHr_no_1_fwd_complex; ALLTAHr_no_1_rvs_complex; ALLTNr_no_1_fwd_complex; ALLTNr_no_1_rvs_complex; ALLTNti_no_1_fwd_complex; ALLTNti_no_2_fwd_complex; ALLTNti_no_3_fwd_complex; ALPHNH_no_1_fwd_complex; AMETtm_no_1_fwd_complex; AMETtm_no_1_rvs_complex; AMID3_no_1_fwd_complex; AMPDA_no_1_fwd_complex; ANPRT_no_1_fwd_complex; ANS_no_1_fwd_complex; ANS_no_2_fwd_complex; ANS_no_3_fwd_complex; AP4AHr_no_1_fwd_complex; AP4AHr_no_1_rvs_complex; ARGN_no_1_fwd_complex; ARGN_no_2_fwd_complex; ARGSL_no_1_fwd_complex; ARGSL_no_1_rvs_complex; ARGSSr_no_1_fwd_complex; ARGSSr_no_1_rvs_complex; ARGTRS_no_1_fwd_complex; ARGTRSm_no_1_fwd_complex; ASADi_no_1_fwd_complex; ASNN_no_1_fwd_complex; ASNN_no_2_fwd_complex; ASNS1_no_1_fwd_complex; ASNS1_no_2_fwd_complex; ASNTRS_no_1_fwd_complex; ASNTRSm_no_1_fwd_complex; ASPCT_no_1_fwd_complex; ASPKi_no_1_fwd_complex; ASPTA_no_1_fwd_complex; ASPTA_no_1_rvs_complex; ASPTAm_no_1_fwd_complex; ASPTAm_no_1_rvs_complex; ASPTAp_no_1_fwd_complex; ASPTAp_no_1_rvs_complex; ASPTRS_no_1_fwd_complex; ASPTRSm_no_1_fwd_complex; ATP2tp_H_no_1_fwd_complex; ATP2tp_H_no_2_fwd_complex; ATPATF1_no_1_fwd_complex; ATPPRT_no_1_fwd_complex; ATPS3m_no_1_fwd_complex; ATPS3v_no_1_fwd_complex; ATPtp_H_no_1_fwd_complex; ATPtp_H_no_2_fwd_complex; BACCL_no_1_fwd_complex; BPNT_no_1_fwd_complex; BTSr_no_1_fwd_complex; BTSr_no_1_rvs_complex; C14STR_no_1_fwd_complex; C14STR_no_2_fwd_complex; C22STDS_no_1_fwd_complex; C22STDS_no_2_fwd_complex; C24STRer_no_1_fwd_complex; C24STRer_no_2_fwd_complex; C3STDH1_no_1_fwd_complex; C3STKR1_no_1_fwd_complex; C4STMO1_no_1_fwd_complex; C5STDS_no_1_fwd_complex; C8STI_no_1_fwd_complex; CATp_no_1_fwd_complex; CBPS_no_1_fwd_complex; CBPS_no_2_fwd_complex; CHLPCTD_no_1_fwd_complex; CHOLK_no_1_fwd_complex; CHORM_no_1_fwd_complex; CHORM_no_2_fwd_complex; CHORS_no_1_fwd_complex; CHRPL_no_1_fwd_complex; CHRPL_no_2_fwd_complex; CHTNS_no_1_fwd_complex; CHTNS_no_2_fwd_complex; CHTNS_no_3_fwd_complex; CITtam_no_1_fwd_complex; CITtam_no_1_rvs_complex; CITtam_no_2_fwd_complex; CITtam_no_2_rvs_complex; CITtam_no_3_fwd_complex; CITtam_no_3_rvs_complex; CITtcm_no_1_fwd_complex; CITtcm_no_1_rvs_complex; CITtcm_no_2_fwd_complex; CITtcm_no_2_rvs_complex; CLPNSm_PP_no_1_fwd_complex; CPPPGO_no_1_fwd_complex; CRNCARtm_no_1_fwd_complex; CSm_no_1_fwd_complex; CSNATm_no_1_fwd_complex; CSNATm_no_1_rvs_complex; CSNATm_no_2_fwd_complex; CSNATm_no_2_rvs_complex; CSNATp_no_1_fwd_complex; CSNATp_no_1_rvs_complex; CSNATr_no_1_fwd_complex; CSNATr_no_1_rvs_complex; CSNATr_no_2_fwd_complex; CSNATr_no_2_rvs_complex; CSND_no_1_fwd_complex; CSp_no_1_fwd_complex; CTPS1_no_1_fwd_complex.

Boundary reactions, cytoplasm, leaves the system: CYSS_no_1_fwd_complex; CYSTGL_no_1_fwd_complex; CYSTL_no_1_fwd_complex; CYSTRS_no_1_fwd_complex; CYSTS_no_1_fwd_complex; CYTD_no_1_fwd_complex; CYTDK2_no_1_fwd_complex; CYTK1_no_1_fwd_complex; CYTK1_no_1_rvs_complex; CYTK2_no_1_fwd_complex; CYTK2_no_1_rvs_complex; DADK_no_1_fwd_complex; DADK_no_1_rvs_complex; DAGCPT_PP_no_1_fwd_complex; DAGPYP_PP_no_1_fwd_complex; DAGPYP_PP_no_2_fwd_complex; DAGPYP_PP_no_3_fwd_complex; DAGPYPer_PP_no_1_fwd_complex; DAGPYPer_PP_no_2_fwd_complex; DB4PS_no_1_fwd_complex; DCMPDA_no_1_fwd_complex; DCMPDA_no_1_rvs_complex; DDPA_no_1_fwd_complex; DDPA_no_2_fwd_complex; DDPA_no_3_fwd_complex; DGK1_no_1_fwd_complex; DGK1_no_1_rvs_complex; DHAD1m_no_1_fwd_complex; DHAD2m_no_1_fwd_complex; DHAK_no_1_fwd_complex; DHFRi_no_1_fwd_complex; DHFS_no_1_fwd_complex; DHFS_no_2_fwd_complex; DHNPAm_no_1_fwd_complex; DHORTS_no_1_fwd_complex; DHORTS_no_1_rvs_complex; DHORTS_no_2_fwd_complex; DHORTS_no_2_rvs_complex; DHQS_no_1_fwd_complex; DHQTi_no_1_fwd_complex; DIPS_no_1_fwd_complex; D_LACDm_no_1_fwd_complex; D_LACDm_no_2_fwd_complex; D_LACDm_no_3_fwd_complex; D_LACt2_no_1_fwd_complex; DMATT_no_1_fwd_complex; DMATT_no_2_fwd_complex; DOLPMTcer_no_1_fwd_complex; DPCOAK_no_1_fwd_complex; DPMVD_no_1_fwd_complex; DPR_no_1_fwd_complex; DTMPK_no_1_fwd_complex; DTMPK_no_1_rvs_complex; DURIPP_no_1_fwd_complex; DURIPP_no_1_rvs_complex; DUTPDP_no_1_fwd_complex; DUTPDP_no_2_fwd_complex; ECOAH11p_no_1_fwd_complex; ECOAH11p_no_1_rvs_complex; ECOAH11p_no_2_fwd_complex; ECOAH11p_no_2_rvs_complex; ECOAH4p_no_1_fwd_complex; ECOAH4p_no_1_rvs_complex; ECOAH4p_no_2_fwd_complex; ECOAH4p_no_2_rvs_complex; ECOAH5p_no_1_fwd_complex; ECOAH5p_no_1_rvs_complex; ECOAH5p_no_2_fwd_complex; ECOAH5p_no_2_rvs_complex; ECOAH6p_no_1_fwd_complex; ECOAH6p_no_1_rvs_complex; ECOAH6p_no_2_fwd_complex; ECOAH6p_no_2_rvs_complex; ECOAH7p_no_1_fwd_complex; ECOAH7p_no_1_rvs_complex; ECOAH7p_no_2_fwd_complex; ECOAH7p_no_2_rvs_complex; ECOAH8p_no_1_fwd_complex; ECOAH8p_no_1_rvs_complex; ECOAH8p_no_2_fwd_complex; ECOAH8p_no_2_rvs_complex; EHGLAT_no_1_fwd_complex; EHGLAT_no_2_fwd_complex; ENO_no_1_fwd_complex; ENO_no_1_rvs_complex; ETHAK_no_1_fwd_complex; ETHAPT_PP_no_1_fwd_complex; ETHAPT_PP_no_1_rvs_complex; FA120ACPH_no_1_fwd_complex; FA120ACPH_no_1_rvs_complex; FA140ACPH_no_1_fwd_complex; FA140ACPH_no_1_rvs_complex; FA140COAabcp_no_1_fwd_complex; FA140COAabcp_no_2_fwd_complex; FA160ACPH_no_1_fwd_complex; FA160ACPH_no_1_rvs_complex; FA160COAabcp_no_1_fwd_complex; FA160COAabcp_no_2_fwd_complex; FA180ACPH_no_1_fwd_complex; FA180ACPH_no_1_rvs_complex; FA180COAabcp_no_1_fwd_complex; FA180COAabcp_no_2_fwd_complex; FA181COAabcp_no_1_fwd_complex; FA181COAabcp_no_2_fwd_complex; FACOAL160_no_1_fwd_complex; FACOAL160_no_2_fwd_complex; FACOAL160_no_3_fwd_complex; FACOAL181_no_1_fwd_complex; FACOAL181_no_2_fwd_complex; FACOAL181_no_3_fwd_complex; FACOAL182_no_1_fwd_complex; FACOAL182_no_2_fwd_complex; FACOAL182_no_3_fwd_complex; FADFMNtm_no_1_fwd_complex; FBA_no_1_fwd_complex; FBA_no_1_rvs_complex; FBA_no_2_fwd_complex; FBA_no_2_rvs_complex; FBP_no_1_fwd_complex; FBP26_no_1_fwd_complex; FBP26_no_2_fwd_complex; FCLTm_no_1_fwd_complex; FDH_no_1_fwd_complex; FDH_no_2_fwd_complex; FE2t_no_1_fwd_complex; FE2t_no_2_fwd_complex; FKYNH_no_1_fwd_complex; FMETTRSm_no_1_fwd_complex; FMNAT_no_1_fwd_complex; FRTT_no_1_fwd_complex; FTHFCL_no_1_fwd_complex; FTHFLi_no_1_fwd_complex; FUM_no_1_fwd_complex; FUM_no_1_rvs_complex; FUMm_no_1_fwd_complex; FUMm_no_1_rvs_complex; G3PD1ir_no_1_fwd_complex; G3PD1irm_no_1_fwd_complex; G3PDm_no_1_fwd_complex; G3PT_no_1_fwd_complex; G5SD_no_1_fwd_complex; G6PDH2_no_1_fwd_complex; GALU_no_1_fwd_complex; GALU_no_1_rvs_complex; GAPD_no_1_fwd_complex; GAPD_no_1_rvs_complex; GARFTi_no_1_fwd_complex; GAT2_PP_no_1_fwd_complex; GAT2_PP_no_2_fwd_complex; GCCam_no_1_fwd_complex.

Boundary reactions, cytoplasm, leaves the system: GCCam_no_1_rvs_complex; GCCam_no_2_fwd_complex; GCCam_no_2_rvs_complex; GCCam_no_3_fwd_complex; GCCam_no_3_rvs_complex; GCCam_no_4_fwd_complex; GCCam_no_4_rvs_complex; GCCbim_no_1_fwd_complex; GCCbim_no_2_fwd_complex; GCCbim_no_3_fwd_complex; GCCbim_no_4_fwd_complex; GCCcm_no_1_fwd_complex; GCCcm_no_1_rvs_complex; GCCcm_no_2_fwd_complex; GCCcm_no_2_rvs_complex; GCCcm_no_3_fwd_complex; GCCcm_no_3_rvs_complex; GCCcm_no_4_fwd_complex; GCCcm_no_4_rvs_complex; GF6PTA_no_1_fwd_complex; GHMT2r_no_1_fwd_complex; GHMT2r_no_1_rvs_complex; GHMT2rm_no_1_fwd_complex; GHMT2rm_no_1_rvs_complex; GK1_no_1_fwd_complex; GK1_no_1_rvs_complex; GLCGSD_no_1_fwd_complex; GLCGSD_no_2_fwd_complex; GLCP_no_1_fwd_complex; GLCS2_no_1_fwd_complex; GLCS2_no_2_fwd_complex; GLNS_no_1_fwd_complex; GLNTRS_no_1_fwd_complex; GLPT_no_1_fwd_complex; GLU5K_no_1_fwd_complex; GLUCYS_no_1_fwd_complex; GLUDC_no_1_fwd_complex; GLUDC_no_2_fwd_complex; GLUDxi_no_1_fwd_complex; GLUDyi_no_1_fwd_complex; GLUPRT_no_1_fwd_complex; GLUSx_no_1_fwd_complex; GLUTRS_no_1_fwd_complex; GLUTRSm_no_1_fwd_complex; GLYCt_no_1_fwd_complex; GLYCt_no_1_rvs_complex; GLYCt_no_2_fwd_complex; GLYCt_no_2_rvs_complex; GLYCt_no_3_fwd_complex; GLYCt_no_3_rvs_complex; GLYK_no_1_fwd_complex; GLYOX_no_1_fwd_complex; GLYTRS_no_1_fwd_complex; GMPS2_no_1_fwd_complex; GND_no_1_fwd_complex; GPDDA1_no_1_fwd_complex; GPDDA1_no_2_fwd_complex; GRTT_no_1_fwd_complex; GRTT_no_2_fwd_complex; GTHO_no_1_fwd_complex; GTHO_no_2_fwd_complex; GTHO_no_3_fwd_complex; GTHOm_no_1_fwd_complex; GTHOm_no_2_fwd_complex; GTHPm_no_1_fwd_complex; GTHPm_no_2_fwd_complex; GTHS_no_1_fwd_complex; GTPCII_no_1_fwd_complex; GTPH1_no_1_fwd_complex; GTPH1_no_2_fwd_complex; GUAD_no_1_fwd_complex; GUAPRT_no_1_fwd_complex; H2Ot_no_1_fwd_complex; H2Ot_no_1_rvs_complex; HACD10p_no_1_fwd_complex; HACD10p_no_1_rvs_complex; HACD10p_no_2_fwd_complex; HACD10p_no_2_rvs_complex; HACD10p_no_3_fwd_complex; HACD10p_no_3_rvs_complex; HACD4p_no_1_fwd_complex; HACD4p_no_1_rvs_complex; HACD4p_no_2_fwd_complex; HACD4p_no_2_rvs_complex; HACD4p_no_3_fwd_complex; HACD4p_no_3_rvs_complex; HACD5p_no_1_fwd_complex; HACD5p_no_1_rvs_complex; HACD5p_no_2_fwd_complex; HACD5p_no_2_rvs_complex; HACD5p_no_3_fwd_complex; HACD5p_no_3_rvs_complex; HACD6p_no_1_fwd_complex; HACD6p_no_1_rvs_complex; HACD6p_no_2_fwd_complex; HACD6p_no_2_rvs_complex; HACD6p_no_3_fwd_complex; HACD6p_no_3_rvs_complex; HACD7p_no_1_fwd_complex; HACD7p_no_1_rvs_complex; HACD7p_no_2_fwd_complex; HACD7p_no_2_rvs_complex; HACD7p_no_3_fwd_complex; HACD7p_no_3_rvs_complex; HACD8p_no_1_fwd_complex; HACD8p_no_1_rvs_complex; HACD8p_no_2_fwd_complex; HACD8p_no_2_rvs_complex; HACD8p_no_3_fwd_complex; HACD8p_no_3_rvs_complex; HACNHm_no_1_fwd_complex; HACNHm_no_1_rvs_complex; HCITSm_no_1_fwd_complex; HCITSm_no_2_fwd_complex; HCYSMT_no_1_fwd_complex; HCYSMT_no_2_fwd_complex; HETZK_no_1_fwd_complex; HETZK_no_2_fwd_complex; HEX1_no_1_fwd_complex; HEX1_no_2_fwd_complex; HEX1_no_3_fwd_complex; HEX1_no_4_fwd_complex; HEX4_no_1_fwd_complex; HEX4_no_2_fwd_complex; HEX4_no_3_fwd_complex; HEX4_no_4_fwd_complex; HEX7_no_1_fwd_complex; HEX7_no_2_fwd_complex; HEX7_no_3_fwd_complex; HEX7_no_4_fwd_complex; HISTP_no_1_fwd_complex; HISTRS_no_1_fwd_complex; HISTRSm_no_1_fwd_complex; HKYNH_no_1_fwd_complex; HMBS_no_1_fwd_complex; HMGCOAR_no_1_fwd_complex; HMGCOAR_no_1_rvs_complex; HMGCOAS_no_1_fwd_complex; HMGCOAS_no_1_rvs_complex; HPPKm_no_1_fwd_complex; HPROa_no_1_fwd_complex; HSDxi_no_1_fwd_complex; HSDyi_no_1_fwd_complex; HSERTA_no_1_fwd_complex; HSK_no_1_fwd_complex; HSTPT_no_1_fwd_complex; HXPRT_no_1_fwd_complex; HXPRT_no_2_fwd_complex; ICDHy_no_1_fwd_complex; ICL_no_1_fwd_complex.

Boundary reactions, cytoplasm, leaves the system: GLYCLTDy_no_1_fwd_complex; GLYCLTDy_no_1_rvs_complex; IG3PS_no_1_fwd_complex; IGPDH_no_1_fwd_complex; IGPS_no_1_fwd_complex; ILETA_no_1_fwd_complex; ILETA_no_1_rvs_complex; ILETRS_no_1_fwd_complex; ILETRSm_no_1_fwd_complex; IMPC_no_1_fwd_complex; IMPC_no_1_rvs_complex; IPDDI_no_1_fwd_complex; IPDDI_no_1_rvs_complex; IPMD_no_1_fwd_complex; IPPMIa_no_1_fwd_complex; IPPMIa_no_1_rvs_complex; IPPMIb_no_1_fwd_complex; IPPMIb_no_1_rvs_complex; IPPS_no_1_fwd_complex; KARA1im_no_1_fwd_complex; KYN_no_1_fwd_complex; KYN3OX_no_1_fwd_complex; LEUTA_no_1_fwd_complex; LEUTA_no_1_rvs_complex; LEUTRS_no_1_fwd_complex; LEUTRSm_no_1_fwd_complex; LNS14DM_no_1_fwd_complex; LNS14DM_no_2_fwd_complex; LNS14DM_no_3_fwd_complex; LNSTLS_no_1_fwd_complex; LYSTRS_no_1_fwd_complex; LYSTRSm_no_1_fwd_complex; MALS_no_1_fwd_complex; MALS_no_2_fwd_complex; MALSp_no_1_fwd_complex; MALtm_no_1_fwd_complex; MALtm_no_2_fwd_complex; MAN1PT_no_1_fwd_complex; MAN1PT_no_2_fwd_complex; MAN6PI_no_1_fwd_complex; MAN6PI_no_1_rvs_complex; MCITDm_no_1_fwd_complex; MCITDm_no_1_rvs_complex; MCOATA_no_1_fwd_complex; MCOATA_no_1_rvs_complex; MCOATAm_no_1_fwd_complex; MCOATAm_no_1_rvs_complex; MCOATAm_no_2_fwd_complex; MCOATAm_no_2_rvs_complex; MCOATAm_no_3_fwd_complex; MCOATAm_no_3_rvs_complex; MCOATAm_no_4_fwd_complex; MCOATAm_no_4_rvs_complex; MCOATAm_no_5_fwd_complex; MCOATAm_no_5_rvs_complex; MCOATAm_no_6_fwd_complex; MCOATAm_no_6_rvs_complex; MDH_no_1_fwd_complex; MDH_no_1_rvs_complex; MDHm_no_1_fwd_complex; MDHm_no_1_rvs_complex; MDHp_no_1_fwd_complex; MDHp_no_1_rvs_complex; MDRPD_no_1_fwd_complex; ME1m_no_1_fwd_complex; METAT_no_1_fwd_complex; METS_no_1_fwd_complex; METS_no_2_fwd_complex; METTRS_no_1_fwd_complex; METTRSm_no_1_fwd_complex; MEVK1_no_1_fwd_complex; MI1PP_no_1_fwd_complex; MOHMT_no_1_fwd_complex; MTHFD_no_1_fwd_complex; MTHFD_no_1_rvs_complex; MTHFD2i_no_1_fwd_complex; MTHFDm_no_1_fwd_complex; MTHFDm_no_1_rvs_complex; MTHFR3_no_1_fwd_complex; MTHFR3_no_2_fwd_complex; MTRI_no_1_fwd_complex; MTRI_no_1_rvs_complex; NADK_no_1_fwd_complex; NADK_no_2_fwd_complex; NADKm_no_1_fwd_complex; NADKm_no_2_fwd_complex; NADS1_no_1_fwd_complex; NAPRT_no_1_fwd_complex; NAPRTm_no_1_fwd_complex; NDP3_no_1_fwd_complex; NDP3_no_2_fwd_complex; NDPK1_no_1_fwd_complex; NDPK1_no_1_rvs_complex; NDPK1_no_2_fwd_complex; NDPK1_no_2_rvs_complex; NDPK2_no_1_fwd_complex; NDPK2_no_1_rvs_complex; NDPK3_no_1_fwd_complex; NDPK3_no_1_rvs_complex; NDPK4_no_1_fwd_complex; NDPK4_no_1_rvs_complex; NDPK5_no_1_fwd_complex; NDPK5_no_1_rvs_complex; NDPK5_no_2_fwd_complex; NDPK5_no_2_rvs_complex; NDPK6_no_1_fwd_complex; NDPK6_no_1_rvs_complex; NDPK7_no_1_fwd_complex; NDPK7_no_1_rvs_complex; NDPK8_no_1_fwd_complex; NDPK8_no_1_rvs_complex; NH4t_no_1_fwd_complex; NH4t_no_1_rvs_complex; NH4t_no_2_fwd_complex; NH4t_no_2_rvs_complex; NMNAT_no_1_fwd_complex; NMNATm_no_1_fwd_complex; NNAMr_no_1_fwd_complex; NNAMr_no_1_rvs_complex; NNAMrm_no_1_fwd_complex; NNAMrm_no_1_rvs_complex; NNAT_no_1_fwd_complex; NNATm_no_1_fwd_complex; NNDPR_no_1_fwd_complex; NTD4_no_1_fwd_complex; NTRLASE_no_1_fwd_complex; NTRLASE_no_2_fwd_complex; NTRLASE_no_3_fwd_complex; OAAt2m_no_1_fwd_complex; OCBTi_no_1_fwd_complex; OMCDC_no_1_fwd_complex; OMPDC_no_1_fwd_complex; ORNDC_no_1_fwd_complex; ORNt3m_no_1_fwd_complex; ORNt3m_no_2_fwd_complex; ORNTA_no_1_fwd_complex; ORNTACim_no_1_fwd_complex; ORPT_no_1_fwd_complex; ORPT_no_1_rvs_complex; PANTS_no_1_fwd_complex; PAPSR_no_1_fwd_complex; PC_no_1_fwd_complex; PDHcm_no_1_fwd_complex; PDHcm_no_2_fwd_complex; PDHcm_no_3_fwd_complex; PETHCT_no_1_fwd_complex; PETOHM_PP_no_1_fwd_complex; PFK_no_1_fwd_complex; PFK26_no_1_fwd_complex; PFK26_no_2_fwd_complex.